Glycerolipid metabolism in Psychromonas sp. CNPT3
Subsystem of Path2Models BMID000000142627, a genome-scale metabolic model of Psychromonas sp. CNPT3. It holds 8 reactions and 9 genes.
The model assigns no subsystems; reactions are grouped by the KEGG pathway of their KEGG reaction, so a group may be only a fragment of its pathway. Arrows are two-way because the pipeline did not curate directions.

reaction | equation | compartment | EC | gene rule | PMID
ATP:(R)-glycerate 3-phosphotransferase | H(+) + 3-phospho-D-glycerate + ADP ⇌ D-glycerate + ATP | intracellular | 2.7.1.31 | PCNPT3_10930 | -
ATP:glycerone phosphotransferase | H(+) + ADP + glycerone phosphate ⇌ ATP + glycerone | intracellular | 2.7.1.29 | PCNPT3_12315 or PCNPT3_12330 or PCNPT3_12335 | -
glycerol:NAD+ 2-oxidoreductase | H(+) + NADH(2-) + glycerone ⇌ NAD(+) + alditol | intracellular | 1.1.1.1, 1.1.1.14, 1.1.1.287, 1.1.1.6, 1.1.99.22 | PCNPT3_12325 | -
glycerol:NADP+ 2-oxidoreductase (glycerone-forming) | H(+) + glycerone + NADPH ⇌ NADP(+) + alditol | intracellular | 1.1.1.-, 1.1.1.156 | PCNPT3_12325 | -
acyl-CoA:1-acyl-sn-glycerol-3-phosphate 2-O-acyltransferase | a 1,2-diacylglycerol-3-phosphate + CoA ⇌ 1-acyl-sn-glycerol 3-phosphate + acyl-CoA | intracellular | 2.3.1.51 | PCNPT3_03000 | -
acyl-CoA:sn-glycerol-3-phosphate 1-O-acyltransferase | CoA + 1-acyl-sn-glycerol 3-phosphate ⇌ acyl-CoA + sn-glycerol 3-phosphate(2-) | intracellular | 2.3.1.15 | PCNPT3_04065 or PCNPT3_12635 | -
ATP:1,2-diacylglycerol 3-phosphotransferase | H(+) + a 1,2-diacylglycerol-3-phosphate + ADP ⇌ ATP + 1,2-diacyl-sn-glycerol | intracellular | 2.7.1.107 | PCNPT3_10015 | -
1,2-diacyl-sn-glycerol 3-phosphate phosphohydrolase | 1,2-diacyl-sn-glycerol + phosphate ⇌ a 1,2-diacylglycerol-3-phosphate + H2O | intracellular | 3.1.3.4, 3.1.3.81 | PCNPT3_10015 | -